One subsystem of Path2Models BMID000000141770, a genome-scale metabolic model of Thermobispora bispora (strain ATCC 19993 / DSM 43833 / CBS 139.67 / JCM 10125 / NBRC 14880 / R51): 1 reaction and 2 genes.
The model assigns no subsystems; reactions are grouped by the KEGG pathway of their KEGG reaction, so a group may be only a fragment of its pathway. Arrows are two-way because the pipeline did not curate directions.

reaction | equation | compartment | EC | gene rule | PMID
chorismate hydroxymutase | chorismate(2-) <=> isochorismate(2-) | intracellular | 5.4.4.2, 5.4.99.6 | Tbis_1717 or MetaCyc_GHSI_1742_MONOMER | -

Subsystem: Biosynthesis of siderophore group nonribosomal peptides